Path2Models BMID000000142320: Dioxin degradation
Organism: Bdellovibrio bacteriovorus str. Tiberius
1 reaction and 1 gene.
The model assigns no subsystems; reactions are grouped by the KEGG pathway of their KEGG reaction, so a group may be only a fragment of its pathway. Arrows are two-way because the pipeline did not curate directions.

1. R03966, EC 5.3.2.-, 5.3.2.6
   (3E)-2-oxohex-3-enedioate ⇌ (3E)-2-oxohex-3-enedioate  (intracellular)
   Genes: Bdt_3586
   KEGG R03966